Biosynthesis of secondary metabolites - Nocardioides renjunii (part 1 of 2)
KEGG pathway nrn01110
Organism: Nocardioides renjunii (Prokaryotes > Bacteria > Actinomycetota > Nocardioides)
Derived from the reference map by orthology, which does not show that the pathway is active here.
Only part of this genome's gene assignments is listed here.
Class: Pathway map

[Valine/isoleucine biosynthesis, pyruvate => valine / 2-oxobutanoate => isoleucine (module M00019, complete in this genome)]
Step 1: Pyruvate <=> (S)-2-Acetolactate. (S)-2-Acetolactate + CO2 <=> 2 Pyruvate (R00226, EC 2.2.1.6). Catalysed by acetolactate synthase I/III small subunit: ilvN (SHK17_14515).
Step 2: (S)-2-Acetolactate <=> 3-Hydroxy-3-methyl-2-oxobutanoic acid (R05071, EC 1.1.1.86). Catalysed by ketol-acid reductoisomerase: ilvC (SHK17_14510).
Step 3: 3-Hydroxy-3-methyl-2-oxobutanoic acid <=> (R)-2,3-Dihydroxy-3-methylbutanoate. (R)-2,3-Dihydroxy-3-methylbutanoate + NADP+ <=> 3-Hydroxy-3-methyl-2-oxobutanoic acid + NADPH + H+ (R04440, EC 1.1.1.86). Catalysed by ketol-acid reductoisomerase: ilvC.
- Alternative to steps 2-3: (S)-2-Acetolactate => (R)-2,3-Dihydroxy-3-methylbutanoate. (R)-2,3-Dihydroxy-3-methylbutanoate + NADP+ <=> (S)-2-Acetolactate + NADPH + H+ (R04439, EC 1.1.1.86). Catalysed by ketol-acid reductoisomerase: ilvC.
Step 4: (R)-2,3-Dihydroxy-3-methylbutanoate <=> 3-Methyl-2-oxobutanoic acid. (R)-2,3-Dihydroxy-3-methylbutanoate <=> 3-Methyl-2-oxobutanoic acid + H2O (R04441, EC 4.2.1.9). Catalysed by dihydroxy-acid dehydratase: ilvD (SHK17_14570).
Step 5: 3-Methyl-2-oxobutanoic acid <=> L-Valine. Reaction R01214.
Step 6: New starting compound: 2-Oxobutanoate <=> (S)-2-Aceto-2-hydroxybutanoate. Pyruvate + 2-Oxobutanoate <=> (S)-2-Aceto-2-hydroxybutanoate + CO2 (R08648, EC 2.2.1.6). Catalysed by acetolactate synthase I/III small subunit: ilvN.
Step 7: (S)-2-Aceto-2-hydroxybutanoate <=> (R)-3-Hydroxy-3-methyl-2-oxopentanoate (R05069, EC 1.1.1.86). Catalysed by ketol-acid reductoisomerase: ilvC.
Step 8: (R)-3-Hydroxy-3-methyl-2-oxopentanoate <=> (R)-2,3-Dihydroxy-3-methylpentanoate. (R)-2,3-Dihydroxy-3-methylpentanoate + NADP+ <=> (R)-3-Hydroxy-3-methyl-2-oxopentanoate + NADPH + H+ (R05068, EC 1.1.1.86). Catalysed by ketol-acid reductoisomerase: ilvC.
Step 9: (R)-2,3-Dihydroxy-3-methylpentanoate <=> (S)-3-Methyl-2-oxopentanoic acid. (R)-2,3-Dihydroxy-3-methylpentanoate <=> (S)-3-Methyl-2-oxopentanoic acid + H2O (R05070, EC 4.2.1.9). Catalysed by dihydroxy-acid dehydratase: ilvD.
Step 10: (S)-3-Methyl-2-oxopentanoic acid <=> L-Isoleucine. Reaction R02199.

[Histidine biosynthesis, PRPP => histidine (module M00026, complete in this genome)]
Step 1: 5-Phospho-alpha-D-ribose 1-diphosphate <=> 1-(5-Phospho-D-ribosyl)-ATP. 1-(5-Phospho-D-ribosyl)-ATP + Diphosphate <=> ATP + 5-Phospho-alpha-D-ribose 1-diphosphate (R01071, EC 2.4.2.17). Catalysed by ATP phosphoribosyltransferase: hisG (SHK17_11515).
Step 2: 1-(5-Phospho-D-ribosyl)-ATP <=> Phosphoribosyl-AMP. Reaction R04035.
Step 3: Phosphoribosyl-AMP <=> 5-(5-Phospho-D-ribosylaminoformimino)-1-(5-phosphoribosyl)-imidazole-4-carboxamide. Phosphoribosyl-AMP + H2O <=> 5-(5-Phospho-D-ribosylaminoformimino)-1-(5-phosphoribosyl)-imidazole-4-carboxamide (R04037, EC 3.5.4.19). Catalysed by phosphoribosyl-AMP cyclohydrolase: hisI (SHK17_09030).
Step 4: 5-(5-Phospho-D-ribosylaminoformimino)-1-(5-phosphoribosyl)-imidazole-4-carboxamide <=> N-(5'-Phospho-D-1'-ribulosylformimino)-5-amino-1-(5''-phospho-D-ribosyl)-4-imidazolecarboxamide (R04640, EC 5.3.1.16). Catalysed by phosphoribosyl isomerase A: priA (SHK17_12915).
Step 5: N-(5'-Phospho-D-1'-ribulosylformimino)-5-amino-1-(5''-phospho-D-ribosyl)-4-imidazolecarboxamide <=> D-erythro-1-(Imidazol-4-yl)glycerol 3-phosphate. N-(5'-Phospho-D-1'-ribulosylformimino)-5-amino-1-(5''-phospho-D-ribosyl)-4-imidazolecarboxamide + L-Glutamine <=> D-erythro-1-(Imidazol-4-yl)glycerol 3-phosphate + 1-(5'-Phosphoribosyl)-5-amino-4-imidazolecarboxamide + L-Glutamate (R04558, EC 4.3.2.10). Catalysed by imidazole glycerol-phosphate synthase subunit HisF: hisF (SHK17_12905); imidazole glycerol-phosphate synthase subunit HisH: hisH (SHK17_12945).
Step 6: D-erythro-1-(Imidazol-4-yl)glycerol 3-phosphate <=> 3-(Imidazol-4-yl)-2-oxopropyl phosphate. D-erythro-1-(Imidazol-4-yl)glycerol 3-phosphate <=> 3-(Imidazol-4-yl)-2-oxopropyl phosphate + H2O (R03457, EC 4.2.1.19). Catalysed by imidazoleglycerol-phosphate dehydratase: hisB (SHK17_12950).
Step 7: 3-(Imidazol-4-yl)-2-oxopropyl phosphate <=> L-Histidinol phosphate. Reaction R03243.
Step 8: L-Histidinol phosphate <=> L-Histidinol. Reaction R03013.
Step 9: L-Histidinol <=> L-Histidinal. L-Histidinol + NAD+ <=> L-Histidinal + NADH + H+ (R03012, EC 1.1.1.23). Catalysed by histidinol dehydrogenase: hisD (SHK17_12960).
Step 10: L-Histidinal <=> L-Histidine. L-Histidinal + H2O + NAD+ <=> L-Histidine + NADH + H+ (R01163, EC 1.1.1.23). Catalysed by histidinol dehydrogenase: hisD.

[C5 isoprenoid biosynthesis, non-mevalonate pathway (module M00096, complete in this genome)]
Step 1: D-Glyceraldehyde 3-phosphate + Pyruvate <=> 1-Deoxy-D-xylulose 5-phosphate. Pyruvate + D-Glyceraldehyde 3-phosphate <=> 1-Deoxy-D-xylulose 5-phosphate + CO2 (R05636, EC 2.2.1.7). Catalysed by 1-deoxy-D-xylulose-5-phosphate synthase: dxs (SHK17_09600).
Step 2: 1-Deoxy-D-xylulose 5-phosphate <=> 2-C-Methyl-D-erythritol 4-phosphate. 2-C-Methyl-D-erythritol 4-phosphate + NADP+ <=> 1-Deoxy-D-xylulose 5-phosphate + NADPH + H+ (R05688, EC 1.1.1.267). Catalysed by 1-deoxy-D-xylulose-5-phosphate reductoisomerase: dxr (SHK17_13810).
Step 3: 2-C-Methyl-D-erythritol 4-phosphate <=> 4-(Cytidine 5'-diphospho)-2-C-methyl-D-erythritol. Reaction R05633.
Step 4: 4-(Cytidine 5'-diphospho)-2-C-methyl-D-erythritol <=> 2-Phospho-4-(cytidine 5'-diphospho)-2-C-methyl-D-erythritol. Reaction R05634.
Step 5: 2-Phospho-4-(cytidine 5'-diphospho)-2-C-methyl-D-erythritol <=> 2-C-Methyl-D-erythritol 2,4-cyclodiphosphate. 2-Phospho-4-(cytidine 5'-diphospho)-2-C-methyl-D-erythritol <=> 2-C-Methyl-D-erythritol 2,4-cyclodiphosphate + CMP (R05637, EC 4.6.1.12). Catalysed by 2-C-methyl-D-erythritol 2,4-cyclodiphosphate synthase: ispF (SHK17_03480).
Step 6: 2-C-Methyl-D-erythritol 2,4-cyclodiphosphate <=> 1-Hydroxy-2-methyl-2-butenyl 4-diphosphate. 2-C-Methyl-D-erythritol 2,4-cyclodiphosphate + 2 Reduced ferredoxin <=> 1-Hydroxy-2-methyl-2-butenyl 4-diphosphate + H2O + 2 Oxidized ferredoxin (R08689, EC 1.17.7.1). Catalysed by (E)-4-hydroxy-3-methylbut-2-enyl-diphosphate synthase: ispG (SHK17_13800). Alternatively: 1-Hydroxy-2-methyl-2-butenyl 4-diphosphate + H2O + Oxidized flavodoxin <=> 2-C-Methyl-D-erythritol 2,4-cyclodiphosphate + Reduced flavodoxin (R10859, EC 1.17.7.3). Catalysed by (E)-4-hydroxy-3-methylbut-2-enyl-diphosphate synthase: ispG.
Step 7: 1-Hydroxy-2-methyl-2-butenyl 4-diphosphate <=> Isopentenyl diphosphate. Reaction R05884.
Step 8: Isopentenyl diphosphate <=> Dimethylallyl diphosphate (R01123, EC 5.3.3.2). Catalysed by isopentenyl-diphosphate Delta-isomerase: idi (SHK17_12820).

[Leucine biosynthesis, 2-oxoisovalerate => 2-oxoisocaproate (module M00432, complete in this genome)]
Step 1: 3-Methyl-2-oxobutanoic acid + Acetyl-CoA <=> alpha-Isopropylmalate. alpha-Isopropylmalate + CoA <=> Acetyl-CoA + 3-Methyl-2-oxobutanoic acid + H2O (R01213, EC 2.3.3.13). Catalysed by 2-isopropylmalate synthase: leuA (SHK17_07305), cimA (SHK17_14335).
Step 2: alpha-Isopropylmalate <=> (2R,3S)-3-Isopropylmalate. alpha-Isopropylmalate <=> 2-Isopropylmaleate + H2O (R03968, EC 4.2.1.33). Catalysed by 3-isopropylmalate/(R)-2-methylmalate dehydratase large subunit: leuC (SHK17_14180); 3-isopropylmalate/(R)-2-methylmalate dehydratase small subunit: leuD (SHK17_14175). Then: (2R,3S)-3-Isopropylmalate <=> 2-Isopropylmaleate + H2O (R04001, EC 4.2.1.33). Catalysed by 3-isopropylmalate/(R)-2-methylmalate dehydratase large subunit: leuC; 3-isopropylmalate/(R)-2-methylmalate dehydratase small subunit: leuD.
Step 3: (2R,3S)-3-Isopropylmalate => 4-Methyl-2-oxopentanoate. (2R,3S)-3-Isopropylmalate + NAD+ <=> (2S)-2-Isopropyl-3-oxosuccinate + NADH + H+ (R04426, EC 1.1.1.85). Catalysed by 3-isopropylmalate dehydrogenase: SHK17_14420. Then: 4-Methyl-2-oxopentanoate + CO2 <=> (2S)-2-Isopropyl-3-oxosuccinate (R01652). Non-enzymatic.

[Pantothenate biosynthesis, valine/L-aspartate => pantothenate (module M00119, complete in this genome)]
Step 1: L-Valine <=> 3-Methyl-2-oxobutanoic acid. Reaction R01214.
Step 2: 3-Methyl-2-oxobutanoic acid <=> 2-Dehydropantoate. 5,10-Methylenetetrahydrofolate + 3-Methyl-2-oxobutanoic acid + H2O <=> Tetrahydrofolate + 2-Dehydropantoate (R01226, EC 2.1.2.11). Catalysed by 3-methyl-2-oxobutanoate hydroxymethyltransferase: panB (SHK17_07845).
Step 3: 2-Dehydropantoate <=> (R)-Pantoate. Reaction R02472.
Step 4: New starting compound: L-Aspartate <=> beta-Alanine. L-Aspartate <=> beta-Alanine + CO2 (R00489, EC 4.1.1.11). Catalysed by aspartate 1-decarboxylase: panD (SHK17_02460).
Step 5: (R)-Pantoate + beta-Alanine <=> Pantothenate. ATP + (R)-Pantoate + beta-Alanine <=> AMP + Diphosphate + Pantothenate (R02473, EC 6.3.2.1). Catalysed by pantoate--beta-alanine ligase: panC (SHK17_02455).

[dTDP-L-Rha biosynthesis, Glc-1P => dTDP-L-Rha (module M00793, complete in this genome)]
Step 1: D-Glucose 1-phosphate <=> dTDP-glucose. dTTP + D-Glucose 1-phosphate <=> Diphosphate + dTDP-glucose (R02328, EC 2.7.7.24). Catalysed by glucose-1-phosphate thymidylyltransferase: rfbA (SHK17_18220).
Step 2: dTDP-glucose <=> dTDP-4-oxo-6-deoxy-D-glucose. dTDP-glucose <=> dTDP-4-oxo-6-deoxy-D-glucose + H2O (R06513, EC 4.2.1.46). Catalysed by dTDP-glucose 4,6-dehydratase: rfbB (SHK17_18230).
Step 3: dTDP-4-oxo-6-deoxy-D-glucose <=> dTDP-4-dehydro-beta-L-rhamnose. Reaction R06514.
Step 4: dTDP-4-dehydro-beta-L-rhamnose <=> dTDP-L-rhamnose. Reaction R02777.

[Heme biosynthesis, plants and bacteria, glutamate => heme (module M00121, partly present)]
Step 1: L-Glutamate <=> L-Glutamyl-tRNA(Glu). tRNA(Glu) + L-Glutamate + ATP <=> L-Glutamyl-tRNA(Glu) + Diphosphate + AMP (R05578, EC 6.1.1.17). Catalysed by glutamyl-tRNA synthetase: gltX (SHK17_14255).
Step 2: L-Glutamyl-tRNA(Glu) <=> (S)-4-Amino-5-oxopentanoate. Reaction R04109.
Step 3: (S)-4-Amino-5-oxopentanoate <=> 5-Aminolevulinate. Reaction R02272.
Step 4: 5-Aminolevulinate <=> Porphobilinogen. 2 5-Aminolevulinate <=> Porphobilinogen + 2 H2O (R00036, EC 4.2.1.24). Catalysed by porphobilinogen synthase: hemB (SHK17_02680).
Step 5: Porphobilinogen <=> Hydroxymethylbilane. 4 Porphobilinogen + H2O <=> Hydroxymethylbilane + 4 Ammonia (R00084, EC 2.5.1.61). Catalysed by hydroxymethylbilane synthase: hemC (SHK17_02670).
Step 6: Hydroxymethylbilane <=> Uroporphyrinogen III. Reaction R03165.
Step 7: Uroporphyrinogen III <=> Coproporphyrinogen III. Uroporphyrinogen III <=> Coproporphyrinogen III + 4 CO2 (R03197, EC 4.1.1.37). Catalysed by uroporphyrinogen decarboxylase: hemE (SHK17_17105).
Step 8: Coproporphyrinogen III <=> Protoporphyrinogen IX. Reaction R03220 or R06895.
Step 9: Protoporphyrinogen IX <=> Protoporphyrin. Protoporphyrinogen IX + 3 Oxygen <=> Protoporphyrin + 3 Hydrogen peroxide (R03222, EC 1.3.3.4). Catalysed by protoporphyrinogen/coproporphyrinogen III oxidase: hemG (SHK17_17065).
Step 10: Protoporphyrin <=> Heme. Reaction R00310.

[Siroheme biosynthesis, glutamyl-tRNA => siroheme (module M00846, partly present)]
Step 1: L-Glutamyl-tRNA(Glu) <=> (S)-4-Amino-5-oxopentanoate. Reaction R04109.
Step 2: (S)-4-Amino-5-oxopentanoate <=> 5-Aminolevulinate. Reaction R02272.
Step 3: 5-Aminolevulinate <=> Porphobilinogen. Reaction R00036 (hemB), as in step 4 of module M00121.
Step 4: Porphobilinogen <=> Hydroxymethylbilane. Reaction R00084 (hemC), as in step 5 of module M00121.
Step 5: Hydroxymethylbilane <=> Uroporphyrinogen III. Reaction R03165.
Step 6: Uroporphyrinogen III <=> Precorrin 2. 2 S-Adenosyl-L-methionine + Uroporphyrinogen III <=> 2 S-Adenosyl-L-homocysteine + Precorrin 2 (R03194, EC 2.1.1.107). Catalysed by uroporphyrin-III C-methyltransferase / precorrin-2 dehydrogenase / sirohydrochlorin ferrochelatase: cobA (SHK17_11750).
Step 7: Precorrin 2 <=> Sirohydrochlorin. Precorrin 2 + NAD+ <=> Sirohydrochlorin + NADH + H+ (R03947, EC 1.3.1.76). Catalysed by uroporphyrin-III C-methyltransferase / precorrin-2 dehydrogenase / sirohydrochlorin ferrochelatase: cobA.
Step 8: Sirohydrochlorin <=> Siroheme. Siroheme + 2 H+ <=> Fe2+ + Sirohydrochlorin (R02864, EC 4.99.1.4). Catalysed by uroporphyrin-III C-methyltransferase / precorrin-2 dehydrogenase / sirohydrochlorin ferrochelatase: cobA.

[Glyoxylate cycle (module M00012, partly present)]
Step 1: Acetyl-CoA + Oxaloacetate <=> Citrate. Citrate + CoA <=> Acetyl-CoA + H2O + Oxaloacetate (R00351, EC 2.3.3.1). Catalysed by citrate synthase: SHK17_17950.
Step 2: Citrate <=> cis-Aconitate. Citrate <=> cis-Aconitate + H2O (R01325, EC 4.2.1.3). Catalysed by aconitate hydratase A / 2-methylisocitrate dehydratase: SHK17_09545.
Step 3: cis-Aconitate <=> Isocitrate. Isocitrate <=> cis-Aconitate + H2O (R01900, EC 4.2.1.3). Catalysed by aconitate hydratase A / 2-methylisocitrate dehydratase: SHK17_09545.
Step 4: Isocitrate <=> Glyoxylate. Reaction R00479.
Step 5: Acetyl-CoA + Glyoxylate => (S)-Malate. Reaction R00472 or R00473 then R10612.
Step 6: (S)-Malate <=> Oxaloacetate. (S)-Malate + NAD+ <=> Oxaloacetate + NADH + H+ (R00342, EC 1.1.1.37). Catalysed by malate dehydrogenase: SHK17_04820.

[Trehalose biosynthesis, D-glucose-1P => trehalose (module M00565, partly present)]
Step 1: D-Glucose 1-phosphate <=> ADP-glucose. Reaction R00948.
Step 2: ADP-glucose <=> Amylose. Reaction R02421.
Step 3: Amylose <=> Starch (R02110, EC 2.4.1.18). Catalysed by 1,4-alpha-glucan branching enzyme: glgB (SHK17_06945).
Step 4: Starch <=> Maltodextrin. Starch + n H2O <=> (n+1) Maltodextrin (R11261, EC 3.2.1.68). Catalysed by isoamylase: glgX (SHK17_06985), glgX (SHK17_15620).
Step 5: Maltodextrin <=> 1-alpha-D-[(1->4)-alpha-D-Glucosyl](n-1)-alpha-D-glucopyranoside (R01824, EC 5.4.99.15). Catalysed by (1->4)-alpha-D-glucan 1-alpha-D-glucosylmutase: treY (SHK17_15615).
Step 6: 1-alpha-D-[(1->4)-alpha-D-Glucosyl](n-1)-alpha-D-glucopyranoside <=> alpha,alpha-Trehalose. 1-alpha-D-[(1->4)-alpha-D-Glucosyl](n-1)-alpha-D-glucopyranoside + H2O <=> alpha,alpha-Trehalose + Maltodextrin (R11256, EC 3.2.1.141). Catalysed by maltooligosyltrehalose trehalohydrolase: treZ (SHK17_15610).

[Ornithine-ammonia cycle (module M00978, partly present)]
Step 1: Ammonia <=> L-Glutamine. Reaction R00253.
Step 2: L-Glutamine <=> Carbamoyl phosphate. 2 ATP + L-Glutamine + HCO3- + H2O <=> 2 ADP + Orthophosphate + L-Glutamate + Carbamoyl phosphate (R00575, EC 6.3.5.5). Catalysed by carbamoyl-phosphate synthase large subunit: carB (SHK17_09690); carbamoyl-phosphate synthase small subunit: carA (SHK17_09685).
Step 3: Carbamoyl phosphate <=> L-Citrulline. Carbamoyl phosphate + L-Ornithine <=> Orthophosphate + L-Citrulline (R01398, EC 2.1.3.3). Catalysed by ornithine carbamoyltransferase: argF (SHK17_11400).
Step 4: L-Citrulline <=> N-(L-Arginino)succinate. ATP + L-Citrulline + L-Aspartate <=> AMP + Diphosphate + N-(L-Arginino)succinate (R01954, EC 6.3.4.5). Catalysed by argininosuccinate synthase: argG (SHK17_11390).
Step 5: N-(L-Arginino)succinate <=> L-Arginine. N-(L-Arginino)succinate <=> Fumarate + L-Arginine (R01086, EC 4.3.2.1). Catalysed by argininosuccinate lyase: argH (SHK17_11385).
Step 6: L-Arginine <=> CO2 + Ammonia. Reaction R13308.

[Tryptophan biosynthesis, chorismate => tryptophan (module M00023, partly present)]
Step 1: Chorismate <=> Anthranilate. Reaction R00985 or R00986.
Step 2: Anthranilate <=> N-(5-Phospho-D-ribosyl)anthranilate. Reaction R01073.
Step 3: N-(5-Phospho-D-ribosyl)anthranilate <=> 1-(2-Carboxyphenylamino)-1-deoxy-D-ribulose 5-phosphate (R03509, EC 5.3.1.24). Catalysed by phosphoribosyl isomerase A: priA.
Step 4: 1-(2-Carboxyphenylamino)-1-deoxy-D-ribulose 5-phosphate <=> Indoleglycerol phosphate. 1-(2-Carboxyphenylamino)-1-deoxy-D-ribulose 5-phosphate <=> Indoleglycerol phosphate + CO2 + H2O (R03508, EC 4.1.1.48). Catalysed by indole-3-glycerol phosphate synthase: trpC (SHK17_09045).
Step 5: Indoleglycerol phosphate <=> L-Tryptophan. L-Serine + Indoleglycerol phosphate <=> L-Tryptophan + D-Glyceraldehyde 3-phosphate + H2O (R02722, EC 4.2.1.20). Catalysed by tryptophan synthase alpha chain: trpA (SHK17_09055); tryptophan synthase beta chain: trpB (SHK17_09050).

[Further reactions]
- OPC8-CoA <=> trans-2-Enoyl-OPC8-CoA. OPC8-CoA + FAD <=> trans-2-Enoyl-OPC8-CoA + FADH2 (R07888, EC 1.3.3.6). Catalysed by acyl-CoA oxidase: SHK17_02290.
- OPC6-CoA <=> trans-2-Enoyl-OPC6-CoA. OPC6-CoA + FAD <=> trans-2-Enoyl-OPC6-CoA + FADH2 (R07892, EC 1.3.3.6). Catalysed by acyl-CoA oxidase: SHK17_02290.
- OPC4-CoA <=> trans-2-Enoyl-OPC4-CoA. OPC4-CoA + FAD <=> trans-2-Enoyl-OPC4-CoA + FADH2 (R07896, EC 1.3.3.6). Catalysed by acyl-CoA oxidase: SHK17_02290.
- Acetyl-CoA <=> Acetoacetyl-CoA. 2 Acetyl-CoA <=> CoA + Acetoacetyl-CoA (R00238, EC 2.3.1.9). Catalysed by acetyl-CoA C-acetyltransferase: SHK17_09640, SHK17_20185.
- Isochorismate <=> 2-Succinyl-5-enolpyruvyl-6-hydroxy-3-cyclohexene-1-carboxylate. Isochorismate + 2-Oxoglutarate <=> 2-Succinyl-5-enolpyruvyl-6-hydroxy-3-cyclohexene-1-carboxylate + CO2 (R08165, EC 2.2.1.9). Catalysed by 2-succinyl-5-enolpyruvyl-6-hydroxy-3-cyclohexene-1-carboxylate synthase: menD (SHK17_02775).
- 2-Succinylbenzoyl-CoA <=> 1,4-Dihydroxy-2-naphthoyl-CoA. 2-Succinylbenzoyl-CoA <=> 1,4-Dihydroxy-2-naphthoyl-CoA + H2O (R07263, EC 4.1.3.36). Catalysed by naphthoate synthase: SHK17_00990.
- Glyoxylate + L-Glutamate <=> 2-Oxoglutarate + Glycine. Glycine + 2-Oxoglutarate <=> Glyoxylate + L-Glutamate (R00372, EC 2.6.1.44). Catalysed by alanine-glyoxylate transaminase / serine-glyoxylate transaminase / serine-pyruvate transaminase: SHK17_14060.
- Glycine <=> L-Serine. 5,10-Methylenetetrahydrofolate + Glycine + H2O <=> Tetrahydrofolate + L-Serine (R00945, EC 2.1.2.1). Catalysed by glycine hydroxymethyltransferase: SHK17_08885.
- L-Serine + Glyoxylate <=> Hydroxypyruvate + Glycine (R00588, EC 2.6.1.45). Catalysed by alanine-glyoxylate transaminase / serine-glyoxylate transaminase / serine-pyruvate transaminase: SHK17_14060.
- Glycine <=> Ammonia. Glycine + Tetrahydrofolate + NAD+ <=> 5,10-Methylenetetrahydrofolate + Ammonia + CO2 + NADH + H+ (R01221, EC 1.4.1.27). Catalysed by glycine cleavage system P protein (glycine dehydrogenase): gcvP (SHK17_10295); dihydrolipoyl dehydrogenase: lpdA (SHK17_05135), lpdA (SHK17_08530); glycine cleavage system T protein (aminomethyltransferase): gcvT (SHK17_08545); glycine cleavage system H protein: gcvH (SHK17_10320).
- GTP <=> 2,5-Diamino-6-(5-phospho-D-ribosylamino)pyrimidin-4(3H)-one. GTP + 4 H2O <=> Formate + 2,5-Diamino-6-(5-phospho-D-ribosylamino)pyrimidin-4(3H)-one + 2 Orthophosphate (R00425, EC 3.5.4.25). Catalysed by 3,4-dihydroxy 2-butanone 4-phosphate synthase / GTP cyclohydrolase II: SHK17_11535.
- 2,5-Diamino-6-(5-phospho-D-ribosylamino)pyrimidin-4(3H)-one <=> 5-Amino-6-(5'-phosphoribosylamino)uracil. 2,5-Diamino-6-(5-phospho-D-ribosylamino)pyrimidin-4(3H)-one + H2O <=> 5-Amino-6-(5'-phosphoribosylamino)uracil + Ammonia (R03459, EC 3.5.4.26). Catalysed by diaminohydroxyphosphoribosylaminopyrimidine deaminase / 5-amino-6-(5-phosphoribosylamino)uracil reductase: ribD (SHK17_11550).
- 5-Amino-6-(5'-phosphoribosylamino)uracil <=> 5-Amino-6-(5'-phospho-D-ribitylamino)uracil. 5-Amino-6-(5'-phospho-D-ribitylamino)uracil + NADP+ <=> 5-Amino-6-(5'-phosphoribosylamino)uracil + NADPH + H+ (R03458, EC 1.1.1.193). Catalysed by diaminohydroxyphosphoribosylaminopyrimidine deaminase / 5-amino-6-(5-phosphoribosylamino)uracil reductase: ribD.
- D-Ribulose 5-phosphate <=> L-3,4-Dihydroxybutan-2-one 4-phosphate. D-Ribulose 5-phosphate <=> L-3,4-Dihydroxybutan-2-one 4-phosphate + Formate (R07281, EC 4.1.99.12). Catalysed by 3,4-dihydroxy 2-butanone 4-phosphate synthase / GTP cyclohydrolase II: SHK17_11535.
- 5-Amino-6-(1-D-ribitylamino)uracil + L-3,4-Dihydroxybutan-2-one 4-phosphate <=> 6,7-Dimethyl-8-(D-ribityl)lumazine. 5-Amino-6-(1-D-ribitylamino)uracil + L-3,4-Dihydroxybutan-2-one 4-phosphate <=> 6,7-Dimethyl-8-(D-ribityl)lumazine + 2 H2O + Orthophosphate (R04457, EC 2.5.1.78). Catalysed by 6,7-dimethyl-8-ribityllumazine synthase: ribH (SHK17_11530).
- D-Mannose 6-phosphate <=> D-Mannose 1-phosphate (R01818, EC 5.4.2.8). Catalysed by phosphomannomutase: SHK17_05085.
- D-Mannose 1-phosphate <=> GDP-mannose. GTP + D-Mannose 1-phosphate <=> Diphosphate + GDP-mannose (R00885, EC 2.7.7.13). Catalysed by mannose-1-phosphate guanylyltransferase: SHK17_01215.
- Indoleglycerol phosphate <=> Indole. Indoleglycerol phosphate <=> Indole + D-Glyceraldehyde 3-phosphate (R02340, EC 4.2.1.20). Catalysed by tryptophan synthase alpha chain: trpA; tryptophan synthase beta chain: trpB.
- L-Methionine <=> S-Adenosyl-L-methionine. Orthophosphate + Diphosphate + S-Adenosyl-L-methionine <=> ATP + L-Methionine + H2O (R00177, EC 2.5.1.6). Catalysed by S-adenosylmethionine synthetase: metK (SHK17_09740).
- (2S,4S)-4-Hydroxy-2,3,4,5-tetrahydrodipicolinate <=> 2,3,4,5-Tetrahydrodipicolinate. 2,3,4,5-Tetrahydrodipicolinate + NAD+ + H2O <=> (2S,4S)-4-Hydroxy-2,3,4,5-tetrahydrodipicolinate + NADH + H+ (R04198, EC 1.17.1.8). Catalysed by 4-hydroxy-tetrahydrodipicolinate reductase: dapB (SHK17_13620).
- (2S,4S)-4-Hydroxy-2,3,4,5-tetrahydrodipicolinate <=> 2,3,4,5-Tetrahydrodipicolinate. 2,3,4,5-Tetrahydrodipicolinate + NADP+ + H2O <=> (2S,4S)-4-Hydroxy-2,3,4,5-tetrahydrodipicolinate + NADPH + H+ (R04199, EC 1.17.1.8). Catalysed by 4-hydroxy-tetrahydrodipicolinate reductase: dapB.
- LL-2,6-Diaminoheptanedioate <=> meso-2,6-Diaminoheptanedioate (R02735, EC 5.1.1.7). Catalysed by diaminopimelate epimerase: dapF (SHK17_17555).
- meso-2,6-Diaminoheptanedioate <=> L-Lysine. meso-2,6-Diaminoheptanedioate <=> L-Lysine + CO2 (R00451, EC 4.1.1.20). Catalysed by diaminopimelate decarboxylase: lysA (SHK17_06690), SHK17_16845.
- 2-Dehydro-3-deoxy-D-arabino-heptonate 7-phosphate <=> 3-Dehydroquinate. 2-Dehydro-3-deoxy-D-arabino-heptonate 7-phosphate <=> 3-Dehydroquinate + Orthophosphate (R03083, EC 4.2.3.4). Catalysed by 3-dehydroquinate synthase: aroB (SHK17_12475).
- Shikimate 3-phosphate <=> 5-O-(1-Carboxyvinyl)-3-phosphoshikimate. Phosphoenolpyruvate + Shikimate 3-phosphate <=> Orthophosphate + 5-O-(1-Carboxyvinyl)-3-phosphoshikimate (R03460, EC 2.5.1.19). Catalysed by 3-phosphoshikimate 1-carboxyvinyltransferase: aroA (SHK17_06485).
- 5-O-(1-Carboxyvinyl)-3-phosphoshikimate <=> Chorismate. 5-O-(1-Carboxyvinyl)-3-phosphoshikimate <=> Chorismate + Orthophosphate (R01714, EC 4.2.3.5). Catalysed by chorismate synthase: aroC (SHK17_12485).
